One subsystem of bin88.mdl (vicru93/Community-scale-metabolic-modelling-in-AD), a genome-scale metabolic model of an organism or community that the file does not name: 8 reactions and 14 genes.
The model file names no subsystems; reactions are grouped by the subsystem or pathway that their identifiers have in BiGG, VMH, KEGG or MetaCyc, so a group may be only a fragment of its pathway.

1. murein D,D-endopeptidase (murein4px4p) (periplasm)
   H2O + two disacharide linked murein units, tetrapeptide corsslinked tetrapeptide (A2pm->D-ala) (middle of chain) <-> two linked disacharide tetrapeptide murein units (uncrosslinked, middle of chain)  (cytosol)
   Genes: bin88.fa_assembly.RAST.CDS.3314_mRNA and bin88.fa_assembly.RAST.CDS.3314 and bin88.fa_assembly.RAST.CDS.1994_mRNA and bin88.fa_assembly.RAST.CDS.969 and bin88.fa_assembly.RAST.CDS.969_mRNA and bin88.fa_assembly.RAST.CDS.1994
   MetaNetX MNXR101434

2. UDP-N-acetylmuramoyl-L-alanyl-D-gamma-glutamyl-meso-2,6-diaminopimelate-D-alanine L,D-carboxypeptidase
   H2O + UDP-N-acetylmuramoyl-L-alanyl-D-gamma-glutamyl-meso-2,6-diaminopimelate-D-alanine <-> D-Alanine + UDP-N-acetylmuramoyl-L-alanyl-D-gamma-glutamyl-meso-2-6-diaminopimelate  (cytosol)
   Genes: bin88.fa_assembly.RAST.CDS.2372 and bin88.fa_assembly.RAST.CDS.2133 and bin88.fa_assembly.RAST.CDS.2133_mRNA and bin88.fa_assembly.RAST.CDS.2372_mRNA
   MetaNetX MNXR136006

3. N-Acetyl-D-glucosamine(anhydrous)N-Acetylmuramyl-tripeptide amidase
   H2O + N-Acetyl-D-glucosamine(anhydrous)N-Acetylmuramyl-tripeptide <-> L-alanine-D-glutamate-meso-2,6-diaminoheptanedioate + N-Acetyl-D-glucosamine(anhydrous)N-Acetylmuramic acid  (cytosol)
   Genes: bin88.fa_assembly.RAST.CDS.2199_mRNA and bin88.fa_assembly.RAST.CDS.2199
   MetaNetX MNXR95543

4. anhydrous-N-Acetylmuramyl-tripeptide amidase
   H2O + 1,6-anhydrous-N-Acetylmuramyl-tripeptide <-> L-alanine-D-glutamate-meso-2,6-diaminoheptanedioate + 1,6-anhydrous-N-Acetylmuramate  (cytosol)
   Genes: bin88.fa_assembly.RAST.CDS.2199_mRNA and bin88.fa_assembly.RAST.CDS.2199
   MetaNetX MNXR95792

5. 1,6-anhydrous-N-Acetylmuramate kinase
   H2O + ATP + 1,6-anhydrous-N-Acetylmuramate -> ADP + MurNAc 6-phosphate  (cytosol)
   Genes: (bin88.fa_assembly.RAST.CDS.1553_mRNA and bin88.fa_assembly.RAST.CDS.1553) or bin88.fa_assembly.RAST.CDS.1553
   MetaNetX MNXR95840

6. anhydrous-N-Acetylmuramyl-tetrapeptide amidase
   H2O + 1,6-anhydrous-N-Acetylmuramyl-tetrapeptide <-> L-alanine-D-glutamate-meso-2,6-diaminoheptanedioate-D-alanine + 1,6-anhydrous-N-Acetylmuramate  (cytosol)
   Genes: bin88.fa_assembly.RAST.CDS.2199_mRNA and bin88.fa_assembly.RAST.CDS.2199
   MetaNetX MNXR95793

7. N-Acetyl-D-glucosamine(anhydrous)N-Acetylmuramyl-tetrapeptide amidase
   H2O + N-Acetyl-D-glucosamine(anhydrous)N-Acetylmuramyl-tetrapeptide <-> L-alanine-D-glutamate-meso-2,6-diaminoheptanedioate-D-alanine + N-Acetyl-D-glucosamine(anhydrous)N-Acetylmuramic acid  (cytosol)
   Genes: bin88.fa_assembly.RAST.CDS.2199_mRNA and bin88.fa_assembly.RAST.CDS.2199
   MetaNetX MNXR95546

8. murein D,D-endopeptidase (murein4px4px4p) (periplasm)
   H2O + three disacharide linked murein units (tetrapeptide crosslinked tetrapeptide (A2pm->D-ala) & tetrapeptide corsslinked tetrapeptide (A2pm->D-ala)) (middle of chain) <-> three disacharide linked murein units (tetrapeptide crosslinked tetrapeptide (A2pm->D-ala), one uncrosslinked tetrapaptide) (middle of chain)  (cytosol)
   Genes: bin88.fa_assembly.RAST.CDS.3314_mRNA and bin88.fa_assembly.RAST.CDS.3314 and bin88.fa_assembly.RAST.CDS.1994_mRNA and bin88.fa_assembly.RAST.CDS.969 and bin88.fa_assembly.RAST.CDS.969_mRNA and bin88.fa_assembly.RAST.CDS.1994
   MetaNetX MNXR101437

Genes: bin88.fa_assembly.RAST.CDS.3314_mRNA, bin88.fa_assembly.RAST.CDS.3314, bin88.fa_assembly.RAST.CDS.1994_mRNA, bin88.fa_assembly.RAST.CDS.969, bin88.fa_assembly.RAST.CDS.969_mRNA, bin88.fa_assembly.RAST.CDS.1994, bin88.fa_assembly.RAST.CDS.1553_mRNA, bin88.fa_assembly.RAST.CDS.1553, bin88.fa_assembly.RAST.CDS.2372, bin88.fa_assembly.RAST.CDS.2133, bin88.fa_assembly.RAST.CDS.2133_mRNA, bin88.fa_assembly.RAST.CDS.2372_mRNA, bin88.fa_assembly.RAST.CDS.2199_mRNA, bin88.fa_assembly.RAST.CDS.2199

Subsystem: Murein Recycling